Pathway: Amino sugar and nucleotide sugar metabolism - Staphylococcus epidermidis PM221
KEGG pathway sepp00520
Organism: Staphylococcus epidermidis PM221 (Prokaryotes > Bacteria > Bacilli > Staphylococcus)
Derived from the reference map by orthology, which does not show that the pathway is active here.
Class: Metabolism > Glycan biosynthesis and metabolism

## UDP-MurNAc biosynthesis, Fru-6P => UDP-MurNAc (module M00995, complete in this genome)
1) D-Fructose 6-phosphate => D-Glucosamine 6-phosphate. L-Glutamine + D-Fructose 6-phosphate <=> L-Glutamate + D-Glucosamine 6-phosphate (R00768, EC 2.6.1.16). Catalysed by glutamine---fructose-6-phosphate transaminase (isomerizing): SEB_01761.
2) D-Glucosamine 6-phosphate <=> alpha-D-Glucosamine 1-phosphate. alpha-D-Glucosamine 1-phosphate <=> D-Glucosamine 6-phosphate (R02060, EC 5.4.2.10). Catalysed by phosphoglucosamine mutase: SEB_01762.
3) alpha-D-Glucosamine 1-phosphate => N-Acetyl-alpha-D-glucosamine 1-phosphate. Acetyl-CoA + alpha-D-Glucosamine 1-phosphate <=> CoA + N-Acetyl-alpha-D-glucosamine 1-phosphate (R05332, EC 2.3.1.157). Catalysed by bifunctional UDP-N-acetylglucosamine pyrophosphorylase / glucosamine-1-phosphate N-acetyltransferase: SEB_02279.
4) N-Acetyl-alpha-D-glucosamine 1-phosphate => UDP-N-acetyl-alpha-D-glucosamine. UTP + N-Acetyl-alpha-D-glucosamine 1-phosphate <=> Diphosphate + UDP-N-acetyl-alpha-D-glucosamine (R00416, EC 2.7.7.23). Catalysed by bifunctional UDP-N-acetylglucosamine pyrophosphorylase / glucosamine-1-phosphate N-acetyltransferase: SEB_02279.
5) UDP-N-acetyl-alpha-D-glucosamine => UDP-N-acetyl-3-(1-carboxyvinyl)-D-glucosamine. Phosphoenolpyruvate + UDP-N-acetyl-alpha-D-glucosamine <=> UDP-N-acetyl-3-(1-carboxyvinyl)-D-glucosamine + Orthophosphate (R00660, EC 2.5.1.7). Catalysed by UDP-N-acetylglucosamine 1-carboxyvinyltransferase: SEB_01709, SEB_01733.
6) UDP-N-acetyl-3-(1-carboxyvinyl)-D-glucosamine => UDP-N-acetylmuramate. UDP-N-acetylmuramate + NAD+ <=> UDP-N-acetyl-3-(1-carboxyvinyl)-D-glucosamine + NADH + H+ (R03191, EC 1.3.1.98). Catalysed by UDP-N-acetylmuramate dehydrogenase: SEB_00437. Alternatively: UDP-N-acetylmuramate + NADP+ <=> UDP-N-acetyl-3-(1-carboxyvinyl)-D-glucosamine + NADPH + H+ (R03192, EC 1.3.1.98). Catalysed by UDP-N-acetylmuramate dehydrogenase: SEB_00437.

## UDP-Glc biosynthesis, Glc => UDP-Glc (module M00549, complete in this genome)
1) alpha-D-Glucose => alpha-D-Glucose 6-phosphate. ATP + alpha-D-Glucose <=> ADP + alpha-D-Glucose 6-phosphate (R01786, EC 2.7.1.2). Catalysed by glucokinase: SEB_01253.
2) alpha-D-Glucose 6-phosphate <=> D-Glucose 1-phosphate. D-Glucose 1-phosphate <=> alpha-D-Glucose 6-phosphate (R00959, EC 5.4.2.2). Catalysed by phosphoglucomutase: SEB_02049.
3) D-Glucose 1-phosphate <=> UDP-glucose. UTP + D-Glucose 1-phosphate <=> Diphosphate + UDP-glucose (R00289, EC 2.7.7.9). Catalysed by UTP--glucose-1-phosphate uridylyltransferase: SEB_02050.

## Further reactions
- D-Fructose 6-phosphate <=> D-Mannose 6-phosphate. D-Mannose 6-phosphate <=> D-Fructose 6-phosphate (R00772, EC 5.3.1.8). Catalysed by mannose-6-phosphate isomerase: SEB_01754, SEB_02229.
- D-Glucosamine 6-phosphate => D-Fructose 6-phosphate. D-Glucosamine 6-phosphate + H2O <=> D-Fructose 6-phosphate + Ammonia (R00765, EC 3.5.99.6). Catalysed by glucosamine-6-phosphate deaminase: SEB_00261.
- UDP-N-acetyl-alpha-D-glucosamine <=> UDP-N-acetyl-D-mannosamine (R00420, EC 5.1.3.14). Catalysed by UDP-N-acetylglucosamine 2-epimerase (non-hydrolysing): SEB_01720.
- N-Acetyl-D-glucosamine 6-phosphate => D-Glucosamine 6-phosphate. N-Acetyl-D-glucosamine 6-phosphate + H2O <=> D-Glucosamine 6-phosphate + Acetate (R02059, EC 3.5.1.25). Catalysed by N-acetylglucosamine-6-phosphate deacetylase: SEB_00392.
- N-Acetyl-D-glucosamine => N-Acetyl-D-glucosamine 6-phosphate. Protein N(pi)-phospho-L-histidine + N-Acetyl-D-glucosamine <=> Protein histidine + N-Acetyl-D-glucosamine 6-phosphate (R05199, EC 2.7.1.193). Catalysed by sugar PTS system EIIA component: SEB_01140; N-acetylglucosamine PTS system EIICBA or EIICB component: SEB_01426.
- N-Acetylmuramic acid 6-phosphate <=> N-Acetyl-D-glucosamine 6-phosphate. (R)-Lactate + N-Acetyl-D-glucosamine 6-phosphate <=> N-Acetylmuramic acid 6-phosphate + H2O (R08555, EC 4.2.1.126). Catalysed by N-acetylmuramic acid 6-phosphate etherase: SEB_01901.
- N-Acetylmuramate => N-Acetylmuramic acid 6-phosphate. N-Acetylmuramate + Protein N(pi)-phospho-L-histidine <=> N-Acetylmuramic acid 6-phosphate + Protein histidine (R08559, EC 2.7.1.192). Catalysed by sugar PTS system EIIA component: SEB_01140.
- alpha-D-Glucose 6-phosphate <=> beta-D-Fructose 6-phosphate (R02740, EC 5.3.1.9). Catalysed by glucose-6-phosphate isomerase: SEB_00638.
- alpha-D-Glucose 6-phosphate <=> D-Fructose 6-phosphate (R13199, EC 5.3.1.9). Catalysed by glucose-6-phosphate isomerase: SEB_00638.
- D-Fructose => D-Fructose 6-phosphate. ATP + D-Fructose <=> ADP + D-Fructose 6-phosphate (R00760, EC 2.7.1.4). Catalysed by fructokinase: SEB_01654.
- D-Glucose => alpha-D-Glucose 6-phosphate. Protein N(pi)-phospho-L-histidine + D-Glucose <=> Protein histidine + alpha-D-Glucose 6-phosphate (R02738, EC 2.7.1.199). Catalysed by sugar PTS system EIIA component: SEB_01140; glucose PTS system EIICBA or EIICB component: SEB_02107.

## Modules complete in this genome
- UDP-Glc biosynthesis, Glc => UDP-Glc (M00549)
- UDP-GlcNAc biosynthesis, prokaryotes, Fru-6P => UDP-GlcNAc (M00909)
- UDP-MurNAc biosynthesis, Fru-6P => UDP-MurNAc (M00995)
